Glycerophospholipid metabolism in an organism or community that the file does not name
Subsystem of ModelinRefCondition_dgdg180_c (bgoli/cbmpy-dev), a genome-scale metabolic model of an organism or community that the file does not name. It holds 24 reactions.
The model file names no subsystems; reactions are grouped by the subsystem or pathway that their identifiers have in BiGG, VMH, KEGG or MetaCyc, so a group may be only a fragment of its pathway.

1. glycerol-3-phosphate acyltransferase (C16_1) (G3PAT161), EC 2.3.1.15
   cis-hexadec-9-enoyl-[acyl-carrier protein] (n-C16_1) + Glycerol 3-phosphate -> acyl carrier protein + 1-hexadec-9-enoyl-sn-glycerol 3-phosphate  (cytosol)

2. 1-hexadec-7-enoyl-sn-glycerol 3-phosphate O-acyltransferase (n-C16_1) (AGPAT161), EC 2.3.1.51
   cis-hexadec-9-enoyl-[acyl-carrier protein] (n-C16_1) + 1-hexadec-9-enoyl-sn-glycerol 3-phosphate -> acyl carrier protein + 1,2-dihexadec-9-enoyl-sn-glycerol 3-phosphate  (cytosol)

3. Phosphatidate phosphatase (n-C16_1) (PAPA161)
   H2O + 1,2-dihexadec-9-enoyl-sn-glycerol 3-phosphate -> Phosphate + 1,2-Diacyl-sn-glycerol (dihexadec-9-enoyl, n-C16_1)  (cytosol)

4. CDP-diacylglycerol synthetase (n-C16_1) (DASYN161), EC 2.7.7.41
   H+ + 1,2-dihexadec-9-enoyl-sn-glycerol 3-phosphate + CTP -> Diphosphate + CDP-1,2-dihexadec-9-enoylglycerol  (cytosol)

5. Phosphatidylglycerol synthase (n-C16_1) (PGSA161), EC 2.7.8.5
   CDP-1,2-dihexadec-9-enoylglycerol + Glycerol 3-phosphate -> H+ + CMP + Phosphatidylglycerophosphate (dihexadec-9-enoyl, n-C16_1)  (cytosol)

6. phosphatidylglycerol phosphate phosphatase (n-C16_1) (PGPP161), EC 3.1.3.27
   H2O + Phosphatidylglycerophosphate (dihexadec-9-enoyl, n-C16_1) -> Phosphate + Phosphatidylglycerol (dihexadec-9-enoyl, n-C16_1)  (cytosol)

7. glycerol-3-phosphate acyltransferase (C16_0) (G3PAT160), EC 2.3.1.15
   Palmitoyl-ACP (n-C16_0ACP) + Glycerol 3-phosphate -> acyl carrier protein + 1-hexadecanoyl-sn-glycerol 3-phosphate  (cytosol)

8. 1-hexadecanoyl-sn-glycerol 3-phosphate O-acyltransferase (n-C16_0) (AGPAT160), EC 2.3.1.51
   Palmitoyl-ACP (n-C16_0ACP) + 1-hexadecanoyl-sn-glycerol 3-phosphate -> acyl carrier protein + 1,2-dihexadecanoyl-sn-glycerol 3-phosphate  (cytosol)

9. CDP-diacylglycerol synthetase (n-C16_0) (DASYN160), EC 2.7.7.41
   H+ + 1,2-dihexadecanoyl-sn-glycerol 3-phosphate + CTP -> Diphosphate + CDP-1,2-dihexadecanoylglycerol  (cytosol)

10. Phosphatidylglycerol synthase (n-C16_0) (PGSA160), EC 2.7.8.5
   CDP-1,2-dihexadecanoylglycerol + Glycerol 3-phosphate -> H+ + CMP + Phosphatidylglycerophosphate (dihexadecanoyl, n-C16_0)  (cytosol)

11. phosphatidylglycerol phosphate phosphatase (n-C16_0) (PGPP160), EC 3.1.3.27
   H2O + Phosphatidylglycerophosphate (dihexadecanoyl, n-C16_0) -> Phosphate + Phosphatidylglycerol (dihexadecanoyl, n-C16_0)  (cytosol)

12. Phosphatidate phosphatase (n-C16_0) (PAPA160), EC 3.1.3.4
   H2O + 1,2-dihexadecanoyl-sn-glycerol 3-phosphate -> Phosphate + 1,2-Diacyl-sn-glycerol (dihexadecanoyl, n-C16_0)  (cytosol)

13. glycerol-3-phosphate acyltransferase (C18_1) (G3PAT181), EC 2.3.1.15
   cis-octadec-11-enoyl-[acyl-carrier protein] (n-C18_1) + Glycerol 3-phosphate -> acyl carrier protein + 1-octadec-11-enoyl-sn-glycerol 3-phosphate  (cytosol)

14. 1-octadec-7-enoyl-sn-glycerol 3-phosphate O-acyltransferase (n-C18_1) (AGPAT181), EC 2.3.1.51
   1-octadec-11-enoyl-sn-glycerol 3-phosphate + cis-octadec-11-enoyl-[acyl-carrier protein] (n-C18_1) -> acyl carrier protein + 1,2-dioctadec-11-enoyl-sn-glycerol 3-phosphate  (cytosol)

15. CDP-diacylglycerol synthetase (n-C18_1) (DASYN181), EC 2.7.7.41
   H+ + 1,2-dioctadec-11-enoyl-sn-glycerol 3-phosphate + CTP -> Diphosphate + CDP-1,2-dioctadec-11-enoylglycerol  (cytosol)

16. Phosphatidylglycerol synthase (n-C18_1) (PGSA181), EC 2.7.8.5
   CDP-1,2-dioctadec-11-enoylglycerol + Glycerol 3-phosphate -> H+ + CMP + Phosphatidylglycerophosphate (dioctadec-11-enoyl, n-C18_1)  (cytosol)

17. phosphatidylglycerol phosphate phosphatase (n-C18_1) (PGPP181), EC 3.1.3.27
   H2O + Phosphatidylglycerophosphate (dioctadec-11-enoyl, n-C18_1) -> Phosphate + Phosphatidylglycerol (dioctadec-enoyl, n-C18_1)  (cytosol)

18. Phosphatidate phosphatase (n-C18_1) (PAPA181)
   H2O + 1,2-dioctadec-11-enoyl-sn-glycerol 3-phosphate -> Phosphate + 1,2-Diacyl-sn-glycerol (dioctadec-11-enoyl, n-C18_1)  (cytosol)

19. glycerol-3-phosphate acyltransferase (C18_0) (G3PAT180), EC 2.3.1.15
   Octadecanoyl-ACP (n-C18_0ACP) + Glycerol 3-phosphate -> acyl carrier protein + 1-octadecanoyl-sn-glycerol 3-phosphate  (cytosol)

20. 1-octadecanoyl-sn-glycerol 3-phosphate O-acyltransferase (n-C18_0) (AGPAT180), EC 2.3.1.51
   1-octadecanoyl-sn-glycerol 3-phosphate + Octadecanoyl-ACP (n-C18_0ACP) -> acyl carrier protein + 1,2-dioctadecanoyl-sn-glycerol 3-phosphate  (cytosol)

21. Phosphatidate phosphatase (n-C18_0) (PAPA180)
   H2O + 1,2-dioctadecanoyl-sn-glycerol 3-phosphate -> Phosphate + 1,2-Diacyl-sn-glycerol (dioctadecanoyl, n-C18_0)  (cytosol)

22. CDP-diacylglycerol synthetase (n-C18_0) (DASYN180), EC 2.7.7.41
   H+ + 1,2-dioctadecanoyl-sn-glycerol 3-phosphate + CTP -> Diphosphate + CDP-1,2-dioctadecanoylglycerol  (cytosol)

23. Phosphatidylglycerol synthase (n-C18_0) (PGSA180), EC 2.7.8.5
   CDP-1,2-dioctadecanoylglycerol + Glycerol 3-phosphate -> H+ + CMP + Phosphatidylglycerophosphate (dioctadecanoyl, n-C18_0)  (cytosol)

24. phosphatidylglycerol phosphate phosphatase (n-C18_0) (PGPP180), EC 3.1.3.27
   H2O + Phosphatidylglycerophosphate (dioctadecanoyl, n-C18_0) -> Phosphate + Phosphatidylglycerol (dioctadecanoyl, n-C18_0)  (cytosol)